Lactobacillus xiangfangensis strain LMG 26013 (Tjmoutinho/Lactobacillus): Carbon fixation in photosynthetic organisms
Organism: Lactiplantibacillus xiangfangensis
4 reactions and 6 genes.
The model file names no subsystems; reactions are grouped by the subsystem or pathway that their identifiers have in BiGG, VMH, KEGG or MetaCyc, so a group may be only a fragment of its pathway.

- Sedoheptulose 1,7-bisphosphate <=> Glycerone-phosphate + D-Erythrose4-phosphate in the cytosol. Sedoheptulose 1,7-bisphosphate D-glyceraldehyde-3-phosphate-lyase (EC 4.1.2.-, 4.1.2.13), encoded by 942150_._3_._peg_._2756.
- D-fructose-6-phosphate + Glyceraldehyde3-phosphate <=> D-Xylulose5-phosphate + D-Erythrose4-phosphate in the cytosol. D-Fructose 6-phosphate:D-glyceraldehyde-3-phosphate glycolaldehyde transferase (EC 2.2.1.1), encoded by 942150_._3_._peg_._1938 or 942150_._3_._peg_._1939.
- H2O + Sedoheptulose 1,7-bisphosphate => Phosphate + Sedoheptulose7-phosphate in the cytosol. Sedoheptulose 1,7-bisphosphate 1-phosphohydrolase (EC 3.1.3.11, 3.1.3.37), encoded by 942150_._3_._peg_._1589.
- Phosphate + D-fructose-6-phosphate => H2O + Acetylphosphate + D-Erythrose4-phosphate in the cytosol. D-fructose-6-phosphate D-erythrose-4-phosphate-lyase (adding phosphate; acetyl-phosphate-forming) (EC 4.1.2.22), encoded by 942150_._3_._peg_._1655 or 942150_._3_._peg_._1945.